A KEGG organism pathway
Organism: Pectobacterium atrosepticum JG10-08 (Prokaryotes > Bacteria > Enterobacteria > Pectobacterium)
Derived from the reference map by orthology, which does not show that the pathway is active here.

[Reaction sequence 1]
(1) Sulfate => Adenylyl sulfate. ATP + Sulfate <=> Diphosphate + Adenylyl sulfate (R00529, EC 2.7.7.4). Catalysed by sulfate adenylyltransferase subunit 1: cysN (EV46_17570); sulfate adenylyltransferase subunit 2: EV46_17575.
(2) Adenylyl sulfate => 3'-Phosphoadenylyl sulfate. ATP + Adenylyl sulfate <=> ADP + 3'-Phosphoadenylyl sulfate (R00509, EC 2.7.1.25). Catalysed by adenylylsulfate kinase: EV46_17565.
(3) 3'-Phosphoadenylyl sulfate => Sulfite. Thioredoxin + 3'-Phosphoadenylyl sulfate <=> Thioredoxin disulfide + Sulfite + Adenosine 3',5'-bisphosphate (R02021, EC 1.8.4.8). Catalysed by phosphoadenosine phosphosulfate reductase: EV46_17585.
(4) Sulfite => Hydrogen sulfide. Hydrogen sulfide + 3 NADP+ + 3 H2O <=> Sulfite + 3 NADPH + 3 H+ (R00858, EC 1.8.1.2). Catalysed by sulfite reductase (NADPH) flavoprotein alpha-component: cysJ (EV46_17595); sulfite reductase (NADPH) hemoprotein beta-component: EV46_17590.

[Further reactions]
- Hydrogen sulfide => L-Cysteine. O-Acetyl-L-serine + Hydrogen sulfide <=> L-Cysteine + Acetate (R00897, EC 2.5.1.47). Catalysed by cysteine synthase: EV46_04120, EV46_05825.

Name of this pathway: Sulfur cycle - Pectobacterium atrosepticum JG10-08
KEGG pathway patr01320
Class: Pathway map

[Modules complete in this genome]
- Cysteine biosynthesis, serine => cysteine (M00021)
- Assimilatory sulfate reduction, sulfate => H2S (M00176)
